Pathway: O-Antigen nucleotide sugar biosynthesis - Serratia sp. MYb239
KEGG pathway serm00541
Organism: Serratia sp. MYb239 (Prokaryotes > Bacteria > Enterobacteria > Serratia)
Derived from the reference map by orthology, which does not show that the pathway is active here.
Class: Metabolism > Glycan biosynthesis and metabolism

[dTDP-L-Rha biosynthesis, Glc-1P => dTDP-L-Rha (module M00793, complete in this genome)]
(1) D-Glucose 1-phosphate => dTDP-glucose. dTTP + D-Glucose 1-phosphate <=> Diphosphate + dTDP-glucose (R02328, EC 2.7.7.24). Catalysed by glucose-1-phosphate thymidylyltransferase: rfbA (CLM71_07290).
(2) dTDP-glucose => dTDP-4-oxo-6-deoxy-D-glucose. dTDP-glucose <=> dTDP-4-oxo-6-deoxy-D-glucose + H2O (R06513, EC 4.2.1.46). Catalysed by dTDP-glucose 4,6-dehydratase: CLM71_07285.
(3) dTDP-4-oxo-6-deoxy-D-glucose <=> dTDP-4-dehydro-beta-L-rhamnose (R06514, EC 5.1.3.13). Catalysed by dTDP-4-dehydrorhamnose 3,5-epimerase: rfbC (CLM71_07295).
(4) dTDP-4-dehydro-beta-L-rhamnose => dTDP-L-rhamnose. dTDP-L-rhamnose + NADP+ <=> dTDP-4-dehydro-beta-L-rhamnose + NADPH + H+ (R02777, EC 1.1.1.133). Catalysed by dTDP-4-dehydrorhamnose reductase: rfbD (CLM71_07300).

[dTDP-D-Fuc4NAc biosynthesis, Glc-1P => dTDP-D-Fuc4NAc (module M01025, complete in this genome)]
(1) D-Glucose 1-phosphate => dTDP-glucose. Reaction R02328 (rfbA), as in step 1 of module M00793.
(2) dTDP-glucose => dTDP-4-oxo-6-deoxy-D-glucose. Reaction R06513 (CLM71_07285), as in step 2 of module M00793.
(3) dTDP-4-oxo-6-deoxy-D-glucose => dTDP-4-amino-4,6-dideoxy-D-galactose. dTDP-4-amino-4,6-dideoxy-D-galactose + 2-Oxoglutarate <=> dTDP-4-oxo-6-deoxy-D-glucose + L-Glutamate (R04438, EC 2.6.1.59). Catalysed by dTDP-4-amino-4,6-dideoxygalactose transaminase: CLM71_00745.
(4) dTDP-4-amino-4,6-dideoxy-D-galactose => dTDP-4-acetamido-4,6-dideoxy-alpha-D-galactose. Acetyl-CoA + dTDP-4-amino-4,6-dideoxy-D-galactose <=> CoA + dTDP-4-acetamido-4,6-dideoxy-alpha-D-galactose (R10142, EC 2.3.1.210). Catalysed by dTDP-4-amino-4,6-dideoxy-D-galactose acyltransferase: CLM71_00740.

[UDP-ManNAcA biosynthesis, UDP-GlcNAc => UDP-ManNAcA (module M01014, complete in this genome)]
(1) UDP-N-acetyl-alpha-D-glucosamine <=> UDP-N-acetyl-D-mannosamine (R00420, EC 5.1.3.14). Catalysed by UDP-N-acetylglucosamine 2-epimerase (non-hydrolysing): CLM71_00730.
(2) UDP-N-acetyl-D-mannosamine => UDP-N-acetyl-D-mannosaminouronate. UDP-N-acetyl-D-mannosamine + 2 NAD+ + H2O <=> UDP-N-acetyl-D-mannosaminouronate + 2 NADH + 2 H+ (R03317, EC 1.1.1.336). Catalysed by UDP-N-acetyl-D-mannosaminuronic acid dehydrogenase: CLM71_00735.

[Further reactions]
* UDP-glucose => UDP-glucuronate. UDP-glucose + H2O + 2 NAD+ <=> UDP-glucuronate + 2 NADH + 2 H+ (R00286, EC 1.1.1.22). Catalysed by UDPglucose 6-dehydrogenase: CLM71_12760.
* D-Mannose 1-phosphate <=> GDP-mannose. GTP + D-Mannose 1-phosphate <=> Diphosphate + GDP-mannose (R00885, EC 2.7.7.13). Catalysed by mannose-1-phosphate guanylyltransferase: CLM71_07370.
* D-Glucose 1-phosphate <=> UDP-glucose. UTP + D-Glucose 1-phosphate <=> Diphosphate + UDP-glucose (R00289, EC 2.7.7.9). Catalysed by UTP--glucose-1-phosphate uridylyltransferase: galU (CLM71_12765), galU (CLM71_07255), CLM71_07260.
* N-Acetyl-alpha-D-glucosamine 1-phosphate => UDP-N-acetyl-alpha-D-glucosamine. UTP + N-Acetyl-alpha-D-glucosamine 1-phosphate <=> Diphosphate + UDP-N-acetyl-alpha-D-glucosamine (R00416, EC 2.7.7.23). Catalysed by bifunctional UDP-N-acetylglucosamine pyrophosphorylase / glucosamine-1-phosphate N-acetyltransferase: glmU (CLM71_23620).

[Other genes on the map]
* galE (CLM71_07365): UDP-glucose 4-epimerase GalE [K01784; EC 5.1.3.2]
* CLM71_12755: protein CapI [K08679; EC 5.1.3.6]
* CLM71_12315: mannose-6-phosphate isomerase [K01809; EC 5.3.1.8]
* CLM71_07375: phosphomannomutase CpsG [K01840; EC 5.4.2.8]

[Modules complete in this genome]
* CMP-KDO biosynthesis, ribulose-5P => CMP-KDO (M00063)
* ADP-LDmanHep biosynthesis, sedoheptulose-7P => ADP-LDmanHep (M00064)
* Und-P-alpha-L-Ara4N biosynthesis, UDP-Glc => UDP-L-Ara4FN => Und-P-alpha-L-Ara4N (M00761)
* dTDP-L-Rha biosynthesis, Glc-1P => dTDP-L-Rha (M00793)
* UDP-ManNAcA biosynthesis, UDP-GlcNAc => UDP-ManNAcA (M01014)
* dTDP-D-Fuc4NAc biosynthesis, Glc-1P => dTDP-D-Fuc4NAc (M01025)
